One subsystem of 1685.10 (emmamglass/ProbioticsAndWomensHealth), a genome-scale metabolic model of Bifidobacterium breve: 15 reactions and 31 genes.
The model file names no subsystems; reactions are grouped by the subsystem or pathway that their identifiers have in BiGG, VMH, KEGG or MetaCyc, so a group may be only a fragment of its pathway.
Identifiers like bbv:HMPREF9228_0546 are KEGG genes, often of other species, which seem to stand in for this genome's matching genes.

1. R06088, EC 3.2.1.20, 3.2.1.26, 3.2.1.48
   Sucrose + H2O <=> ALPHA-D-GLUCOSE + FRUCTOSE  (cytosol)
   Genes: bbv:HMPREF9228_0546 or ane:AN27039_2097 or bbrc:B7019_0114 or bcat:BBCT_1614 or bsca:BBSC_2499 or bbrv:B689b_1502 or bbrc:B7019_0107 or cya:CYA_2306

2. maltose glucohydrolase, EC 3.2.1.20
   Maltose + H2O <=> 2 ALPHA-D-GLUCOSE  (cytosol)
   Genes: ane:AN27039_2097 or bbrc:B7019_0114 or bsca:BBSC_2499 or bbrv:B689b_1502 or bbrc:B7019_0107 or cya:CYA_2306

3. Isomaltose 6-alpha-D-glucanohydrolase, EC 3.2.1.10
   Brachiose + H2O <=> beta-D-Glucose + ALPHA-D-GLUCOSE  (cytosol)
   Genes: bbrd:BBBR_1863 or bbrv:B689b_0555

4. Cellobiose Glucohydrolase, EC 3.2.1.21
   CELB + H2O <=> 2 beta-D-Glucose  (cytosol)
   Genes: noa:BKM31_32915 or bbv:HMPREF9228_1715 or bbrn:B2258_1421 or bbrn:B2258_1913 or bbrn:B2258_1415 or now:GBF35_11770

5. D-Glucoside glucohydrolase, EC 3.2.1.21
   D-Glucoside + H2O <=> ROH + D-Glucose  (cytosol)
   Genes: noa:BKM31_32915 or bbv:HMPREF9228_1715 or bbrn:B2258_1421 or bbrn:B2258_1913 or bbrn:B2258_1415 or now:GBF35_11770

6. R06212, EC 2.7.1.69
   Sucrose + Protein N-pros-phosphohistidine <=> 6-Phosphosucrose + Protein histidine  (cytosol)
   Genes: lsj:LSJ_0103

7. Beta-Fructofuranosidase, EC 3.2.1.26
   6-Phosphosucrose + H2O <=> D-glucose-6-phosphate + D-Fructose  (cytosol)
   Genes: bbv:HMPREF9228_0546 or bcat:BBCT_1614

8. Sucrose:Phosphate Alpha-D-Glucosyltransferase, EC 2.4.1.7
   Phosphate + Sucrose <=> D-Fructose + Glucose-1-phosphate  (cytosol)
   Genes: bbrs:BS27_0113

9. 1,4-alpha-D-Glucan:orthophosphate alpha-D-glucosyltransferase, EC 2.4.1.1
   Amylose + Glucose-1-phosphate <=> Starch + Phosphate  (cytosol)
   Genes: bbrn:B2258_1665 or thf:MA03_05655 or bbrc:B7019_0118 or tpe:Tpen_0791 or bbv:HMPREF9228_1014 or bbrj:B7017_0072 or bbrc:B7019_0113

10. Adenosine Diphosphate Glucose Pyrophosphorylase, EC 2.7.7.27
   ATP + Glucose-1-phosphate => ADPglucose + PPi  (cytosol)
   Genes: bbrc:B7019_0896

11. UDPglucose:D-fructose-6-phosphate 2-alpha-D-glucosyltransferase, EC 2.4.1.14
   UDP-glucose + D-fructose-6-phosphate <=> 6-Phosphosucrose + UDP  (cytosol)

12. Protein-N(pai)-phosphohistidine:sugar N(pai)-phosphotransferase, EC 2.7.1.69
   Maltose + Protein N-pros-phosphohistidine <=> maltose-6-phosphate + Protein histidine  (cytosol)
   Genes: bbrn:B2258_1774 or bbru:Bbr_1879

13. rxn11965, EC 2.7.1.69
   TRHL + Protein N-pros-phosphohistidine <=> Trehalose 6-phosphate + Protein histidine  (cytosol)
   Genes: bbru:Bbr_1879

14. beta-D-Glucose 1-phosphate 1,6-phosphomutase, EC 5.4.2.6
   beta-D-Glucose 1-phosphate <=> beta-D-Glucose 6-phosphate  (cytosol)
   Genes: aarg:Aargi30884_05980 or tmw:THMA_1279

15. Udp-Glucuronate Decarboxylase, EC 4.1.1.35
   UDPglucuronate + H+ => UDP-xylose + CO2  (cytosol)
   Genes: pow:IJ21_09320

Genes: bbv:HMPREF9228_0546, bcat:BBCT_1614, ane:AN27039_2097, bbrc:B7019_0114, bsca:BBSC_2499, bbrv:B689b_1502, bbrc:B7019_0107, cya:CYA_2306, noa:BKM31_32915, bbv:HMPREF9228_1715, bbrn:B2258_1421, bbrn:B2258_1913, bbrn:B2258_1415, now:GBF35_11770, bbrn:B2258_1665, thf:MA03_05655, bbrc:B7019_0118, tpe:Tpen_0791, bbv:HMPREF9228_1014, bbrj:B7017_0072, bbrc:B7019_0113, bbrd:BBBR_1863, bbrv:B689b_0555, lsj:LSJ_0103, aarg:Aargi30884_05980, tmw:THMA_1279, bbrn:B2258_1774, bbru:Bbr_1879, pow:IJ21_09320, bbrc:B7019_0896, bbrs:BS27_0113

Subsystem: Starch and sucrose metabolism